output_orthofinder_from_sf301 (PaulineGHG/aucomana): glycolysis II (from fructose 6-phosphate)
Organism: an organism or community that the file does not name
11 reactions and 14 genes.

1. enolase
   2-phospho-D-glycerate <=> H2O + phosphoenolpyruvate  (cytosol)
   Genes: ECIAI1_2887

2. pyruvate kinase I
   H+ + phosphoenolpyruvate + ADP => ATP + pyruvate  (cytosol)
   Genes: (ECIAI1_1927) or (ECIAI1_1728)

3. phosphoenolpyruvate synthase
   H2O + ATP + pyruvate <=> 2 H+ + phosphate + phosphoenolpyruvate + AMP  (cytosol)
   Genes: ECIAI1_1756

4. putative 2,3-bisphosphoglycerate-independent phosphoglycerate mutase
   2-phospho-D-glycerate <=> 3-phospho-D-glycerate  (cytosol)
   Genes: ECIAI1_3785

5. phosphoglycerate kinase
   3-phospho-D-glycerate + ATP <=> 3-phospho-D-glyceroyl phosphate + ADP  (cytosol)
   Genes: ECIAI1_3046

6. glyceraldehyde-3-phosphate dehydrogenase A
   D-glyceraldehyde 3-phosphate + phosphate + NAD+ <=> H+ + 3-phospho-D-glyceroyl phosphate + NADH  (cytosol)
   Genes: (ECIAI1_1843) or (ECIAI1_1411)

7. phosphoglyceromutase 1
   2-phospho-D-glycerate <=> 3-phospho-D-glycerate  (cytosol)
   Genes: ECIAI1_0723

8. 6-phosphofructokinase II
   ATP + β-D-fructofuranose 6-phosphate => H+ + ADP + β-D-fructose 1,6-bisphosphate  (cytosol)
   Genes: (ECIAI1_4121) or (ECIAI1_1781)

9. fructose-bisphosphate aldolase, class II
   β-D-fructose 1,6-bisphosphate <=> glycerone phosphate + D-glyceraldehyde 3-phosphate  (cytosol)
   Genes: ECIAI1_3045

10. triosephosphate isomerase
   D-glyceraldehyde 3-phosphate <=> glycerone phosphate  (cytosol)
   Genes: ECIAI1_4124

11. fructose-bisphosphatase
   β-D-fructose 1,6-bisphosphate + H2O => phosphate + β-D-fructofuranose 6-phosphate  (cytosol)
   Genes: ECIAI1_4464